One subsystem of blankName (saracardoso/Metabolic_Models), a genome-scale metabolic model of Homo sapiens: 455 reactions and 65 genes (part 3 of 3).

306. RE3173R
   H+ + NADPH + trans,cis,cis,cis,cis-2,12,15,18,21-tetracosapentaenoyl-CoA ⇌ 12,15,18,21-tetracosatetraenoyl-CoA + NADP+  (endoplasmic reticulum)
   Genes: ELOVL1
   Evidence: PMID 10970790

307. RE3120R, EC 1.2.1.48
   (5Z,8Z,11Z,14Z,17Z)-eicosapentaenoyl-CoA + H+ + malonyl-CoA → CO2 + CoA + 3-oxo-docosa-7,10,13,16,19-all-cis-pentaenoyl-CoA  (endoplasmic reticulum)
   Genes: ELOVL5 or ELOVL1 or ELOVL6 or ELOVL2
   Evidence: PMID 10970790

308. RE3121R, EC 6.2.1.24
   H+ + NADPH + 3-oxo-docosa-7,10,13,16,19-all-cis-pentaenoyl-CoA ⇌ NADP+ + 3(S)-hydroxy-docosa-7,10,13,16,19-all-cis-pentaenoyl-CoA  (endoplasmic reticulum)
   Genes: ELOVL1
   Evidence: PMID 10970790

309. RE3122R, EC 1.2.1.48
   3(S)-hydroxy-docosa-7,10,13,16,19-all-cis-pentaenoyl-CoA ⇌ H2O + 2-trans-7,10,13,16,19-all-cis-docosahexaenoyl-CoA  (endoplasmic reticulum)
   Genes: ELOVL1
   Evidence: PMID 10970790

310. RE3119R, EC 1.14.11.18
   H+ + NADPH + 2-trans-7,10,13,16,19-all-cis-docosahexaenoyl-CoA ⇌ (7Z,10Z,13Z,16Z,19Z)-docosapentaenoyl-CoA + NADP+  (endoplasmic reticulum)
   Genes: ELOVL1
   Evidence: PMID 10970790

311. RE3147C
   (4Z,7Z,10Z,13Z,16Z,19Z)-docosahexaenoyl-CoA + 3 H+ + NADPH → (7Z,10Z,13Z,16Z)-docosatetraenoyl-CoA + NADP+  (cytosol)
   Evidence: PMID 10970790 Closed in the default model.

312. RE3148C
   (7Z,10Z,13Z,16Z)-docosatetraenoyl-CoA + malonyl-CoA → 3-oxo-tetracosa-9,12,15,18,21-all-cis-pentaenoyl-CoA + CO2 + CoA + H+  (cytosol)
   Genes: ELOVL5 or ELOVL4 or ELOVL6 or ELOVL2
   Evidence: PMID 10970790

313. RE3147R
   (4Z,7Z,10Z,13Z,16Z,19Z)-docosahexaenoyl-CoA + 3 H+ + NADPH ⇌ (7Z,10Z,13Z,16Z)-docosatetraenoyl-CoA + NADP+  (endoplasmic reticulum)
   Genes: ELOVL1
   Evidence: PMID 10970790

314. RE3161R
   H+ + linoleoyl-CoA + malonyl-CoA → CO2 + CoA + 3-oxoeicosa-cis,cis-11,14-dienoyl-CoA  (endoplasmic reticulum)
   Genes: ELOVL5 or ELOVL1 or ELOVL6 or ELOVL2
   Evidence: PMID 10970790

315. RE3162R
   H+ + NADPH + 3-oxoeicosa-cis,cis-11,14-dienoyl-CoA ⇌ NADP+ + (3S)-hydroxy-eicosa-cis,cis-11,14-dienoyl-CoA  (endoplasmic reticulum)
   Genes: ELOVL1
   Evidence: PMID 10970790

316. RE3163R
   (3S)-hydroxy-eicosa-cis,cis-11,14-dienoyl-CoA ⇌ H2O + trans,cis,cis-2,11,14-eicosatrienoyl-CoA  (endoplasmic reticulum)
   Genes: ELOVL1
   Evidence: PMID 10970790

317. RE3164R
   H+ + NADPH + trans,cis,cis-2,11,14-eicosatrienoyl-CoA ⇌ (11Z,14Z)-eicosadienoyl-CoA + NADP+  (endoplasmic reticulum)
   Genes: ELOVL1
   Evidence: PMID 10970790

318. RE3165R
   dihomo-gamma-linolenoyl-CoA + H+ + malonyl-CoA → CO2 + CoA + 3-oxo-docosa-cis,cis,cis-10,13,16-trienoyl-CoA  (endoplasmic reticulum)
   Genes: ELOVL5 or ELOVL1 or ELOVL6 or ELOVL2
   Evidence: PMID 10970790

319. RE3166R, EC 6.2.1.3
   H+ + NADPH + 3-oxo-docosa-cis,cis,cis-10,13,16-trienoyl-CoA ⇌ NADP+ + 3(S)-hydroxy-10,13,16-all-cis-docosatrienoyl-CoA  (endoplasmic reticulum)
   Genes: ELOVL1
   Evidence: PMID 10970790

320. RE3167R, EC 1.3.1.70
   3(S)-hydroxy-10,13,16-all-cis-docosatrienoyl-CoA ⇌ H2O + trans,cis,cis,cis-2,10,13,16-docosatetraenoyl-CoA  (endoplasmic reticulum)
   Genes: ELOVL1
   Evidence: PMID 10970790

321. RE3168R, EC 2.3.1.16
   H+ + NADPH + trans,cis,cis,cis-2,10,13,16-docosatetraenoyl-CoA ⇌ 10,13,16-docosatrienoyl-CoA + NADP+  (endoplasmic reticulum)
   Genes: ELOVL1
   Evidence: PMID 10970790

322. Transport of 2-Methylcrotonoyl Coenzyme A into Cytosol
   tiglyl-CoA [mitochondria] ⇌ tiglyl-CoA [cytosol]
   Genes: DBI
   Evidence: PMID 20511713, 11859412, 16908521, 8001684

323. Transport of (R)-3-Hydroxybutanoyl Coenzyme A into Cytosol
   (R)-3-hydroxybutanoyl-CoA [mitochondria] ⇌ (R)-3-hydroxybutanoyl-CoA [cytosol]
   Genes: DBI
   Evidence: PMID 20511713, 11859412, 16908521, 8001684

324. Transport of Decenoyl Carnitine into Extra Cellular Space
   Decenoyl Carnitine [cytosol] → Decenoyl Carnitine [extracellular]
   Evidence: PMID 19720082 Closed in the default model.

325. Transport of Butyryl Carnitine into the Extra Cellular Space, EC 1.1.1.62
   O-butanoylcarnitine [cytosol] → O-butanoylcarnitine [extracellular]
   Evidence: PMID 19720082 Closed in the default model.

326. Transport of Octenoyl Carnitine into the Extra Cellular Space
   Octenoyl Carnitine [cytosol] → Octenoyl Carnitine [extracellular]
   Evidence: PMID 12828998 Closed in the default model.

327. Transport of Octanoyl Carnitine into the Extra Cellular Space
   L-octanoylcarnitine [cytosol] → L-octanoylcarnitine [extracellular]
   Evidence: PMID 19720082 Closed in the default model.

328. Transport of Decanoate (N-C10:0) into the E.R. by Diffusion
   decanoic acid [cytosol] ⇌ decanoic acid [endoplasmic reticulum]
   Evidence: PMID 20086080, 16829065, 19801636, 10446294

329. Fatty Acid Omega Oxidation (Mc10->W-Ohmc10), Endoplasmatic Reticulum
   H+ + NADPH + O2 + decanoic acid → H2O + NADP+ + W-Hydroxydecanoicacid  (endoplasmic reticulum)
   Genes: CYP4F2 and CYP4F3

330. Transport of W-Hydroxydecanoic Acid by Diffusion
   W-Hydroxydecanoicacid [endoplasmic reticulum] ⇌ W-Hydroxydecanoicacid [cytosol]
   Evidence: PMID 10331655, 11478366

331. Fatty Acid Omega Oxidation (W-Ohmc10->Dc10)
   H2O + 2 NAD+ + W-Hydroxydecanoicacid → 3 H+ + 2 NADH + Sebacicacid  (cytosol)
   Genes: ALDH3A2 and ADH5

332. Activation of Sebacic Acidd
   ATP + CoA + Sebacicacid → AMP + PPi + Sebacoyl Coenzyme A  (cytosol)
   Evidence: PMID 16103133 Closed in the default model.

333. Transport of Sebacic Acid into Cytosol (Diffusion)
   Sebacicacid [peroxisome] ⇌ Sebacicacid [cytosol]
   Evidence: PMID 20086080, 16829065, 19801636, 10446294

334. Transport of Dodecenoyl Carnitine into Extra Cellular Space
   Dodecenoyl Carnitine [cytosol] → Dodecenoyl Carnitine [extracellular]
   Evidence: PMID 20026021 Closed in the default model.

335. Transport of Decadienoyl Carnitine into the Extra Cellular Space
   Decadienoyl Carnitine [cytosol] → Decadienoyl Carnitine [extracellular]
   Evidence: PMID 21215187 Closed in the default model.

336. Absorption Or Uptake of 13-Docosenoic Acid into Cells
   ATP [cytosol] + cis-erucic acid [extracellular] + CoA [cytosol] → AMP [cytosol] + PPi [cytosol] + 13-Docosenoyl Coenzyme A [cytosol]
   Genes: SLC27A5 or SLC27A6 or SLC27A1 or SLC27A2 or SLC27A3 or SLC27A4
   Evidence: PMID 16868315, 17901542, 16357361, 17495600

337. Transport of Docosanoic Acid by Diffusion
   behenic acid [cytosol] ⇌ behenic acid [endoplasmic reticulum]
   Evidence: PMID 10331655, 11478365

338. Fatty Acid Omega Oxidation by Hydroxylases (C22->C22Dc), Endoplasmatic Reticulum
   behenic acid + 2 H+ + 3 NADPH + 3 O2 → 4 H2O + 3 NADP+ + Docosanedioicacid  (endoplasmic reticulum)
   Genes: CYP4F2 and CYP4F3
   Evidence: PMID 15716582, 19783438 Closed in the default model.

339. Transport of Docosanedioic Acid by Diffusion
   Docosanedioicacid [endoplasmic reticulum] → Docosanedioicacid [cytosol]
   Evidence: PMID 10331655, 11478366 Closed in the default model.

340. Excretion of Docosanedioic Acid
   Docosanedioicacid [cytosol] ⇌ Docosanedioicacid [extracellular]
   Evidence: PMID 15716582

341. Fatty Acid Omega Oxidation (C22->W-Ohc22), Endoplasmatic Reticulum
   behenic acid + NADPH + O2 → H2O + NADP+ + W-Hydroxydocosanoicacid  (endoplasmic reticulum)
   Genes: CYP4F2 and CYP4F3
   Evidence: PMID 15716582, 19783438

342. Transport of W-Hydroxydocosanoic Acid by Diffusion
   W-Hydroxydocosanoicacid [endoplasmic reticulum] ⇌ W-Hydroxydocosanoicacid [cytosol]
   Evidence: PMID 10331655, 11478366

343. Fatty Acid Omega Oxidation (W-Ohc22->C22Dc)
   H2O + 2 NAD+ + W-Hydroxydocosanoicacid → 2 H+ + 2 NADH + Docosanedioicacid  (cytosol)
   Genes: ALDH3A2 and ADH5
   Evidence: PMID 15716582

344. Fatty Acid Beta Oxidation (C10:1->C8:0), Peroxisomal
   (2E)-decenoyl-CoA + CoA + H2O + NAD+ → acetyl-CoA + H+ + NADH + octanoyl-CoA  (peroxisome)
   Genes: ACAA1 and EHHADH and HSD17B4
   Evidence: PMID 20558530

345. Fatty Acid Beta Xoidation (C12:1->C10), Peroxisomal
   (2E)-dodecenoyl-CoA + CoA + H2O + NAD+ → acetyl-CoA + decanoyl-CoA + H+ + NADH  (peroxisome)
   Genes: ACAA1 and EHHADH and HSD17B4
   Evidence: PMID 10709653, 11296696, 11330072, 16766224

346. Fatty Acid Alpha Oxidation (2-Hydroxyphytanoyl Coenzyme A) (NADP), Peroxisomal
   2-hydroxyphytanoyl-CoA + H2O + NADP+ → formyl-CoA + 2 H+ + NADPH + pristanic acid  (peroxisome)
   Genes: ALDH3A2 and HACL1
   Evidence: PMID 11356164, 8144536

347. Fatty Acid Alpha Oxidation (2-Hydroxyphytanoyl Coenzyme A) (NAD), Peroxisomal
   2-hydroxyphytanoyl-CoA + H2O + NAD+ → formyl-CoA + 2 H+ + NADH + pristanic acid  (peroxisome)
   Genes: ALDH3A2 and HACL1
   Evidence: PMID 11591435

348. Fatty Acid Omega Oxidation (C16->W-Ohc16), Endoplasmatic Reticulum
   H+ + NADPH + O2 + palmitate → H2O + NADP+ + 16-hydroxyhexadecanoic acid  (endoplasmic reticulum)
   Genes: CYP4F2 and CYP4F3
   Evidence: PMID 4703570, 9827430, 15060085 Closed in the default model.

349. Transport of W-Hydroxypalmitic Acid by Diffusion
   16-hydroxyhexadecanoic acid [endoplasmic reticulum] → 16-hydroxyhexadecanoic acid [cytosol]
   Evidence: PMID 10331655, 11478366 Closed in the default model.

350. Fatty Acid Omega Oxidation (W-Ohc16->C16Dc)
   16-hydroxyhexadecanoic acid + H2O + 2 NAD+ → 3 H+ + 2 NADH + Hexadecanediocacid  (cytosol)
   Genes: ALDH3A2 and ADH5
   Evidence: PMID 15060085, 4062873

351. Transport of Hexadecanedioc Acid by Diffusion
   Hexadecanediocacid [cytosol] ⇌ Hexadecanediocacid [endoplasmic reticulum]
   Evidence: PMID 10331655, 11478366

352. Fatty Acid Activation (C16Dc), Endoplasmatic Reticulum
   ATP + CoA + Hexadecanediocacid → AMP + PPi + Hexadecanedioyl Coenzyme A  (endoplasmic reticulum)
   Genes: ACSL5
   Evidence: PMID 15060085, 4062873

353. Transport of Hexadecanedioyl Coa
   Hexadecanedioyl Coenzyme A [endoplasmic reticulum] ⇌ Hexadecanedioyl Coenzyme A [cytosol]
   Genes: DBI
   Evidence: PMID 20511713, 11859412, 16908521, 8001684

354. Transport of Hexadecanedioyl Coa
   Hexadecanedioyl Coenzyme A [endoplasmic reticulum] → Hexadecanedioyl Coenzyme A [peroxisome]
   Genes: DBI
   Evidence: PMID 20511713, 11859412, 16908521, 8001684

355. Fatty Acid Beta Oxidation (C16Dc->C14Dc), Peroxisomal
   CoA + H2O + NAD+ + O2 + Hexadecanedioyl Coenzyme A → acetyl-CoA + H+ + H2O2 + NADH + Tetradecanedioyl Coenzyme A  (peroxisome)
   Genes: ACAA1 and EHHADH and HSD17B4 and ACOX1
   Evidence: PMID 15060085, 9827430

356. Fatty Acid Beta Oxidation (C14Dc->C12Dc), Peroxisomal
   CoA + H2O + NAD+ + O2 + Tetradecanedioyl Coenzyme A → acetyl-CoA + H+ + H2O2 + NADH + Dodecanedioyl Coenzyme A  (peroxisome)
   Genes: ACAA1 and EHHADH and HSD17B4 and ACOX1
   Evidence: PMID 15060085, 9827430, 12651823

357. Thioesterification of Dodecanedioyl Coenzyme A for Release into Cytosol
   H2O + Dodecanedioyl Coenzyme A → CoA + H+ + Dodecanedioic Acid  (peroxisome)
   Genes: ACOT8
   Evidence: PMID 15007068, 18538142, 16141203

358. Transport of Dodecanedioic Acid by Diffusion
   Dodecanedioic Acid [peroxisome] ⇌ Dodecanedioic Acid [cytosol]
   Evidence: PMID 20086080, 16829065, 19801636, 10446294

359. Activation of Dodecanedioic Acid
   ATP + CoA + Dodecanedioic Acid → AMP + PPi + Dodecanedioyl Coenzyme A  (cytosol)
   Evidence: PMID 16103133 Closed in the default model.

360. Fatty Acid Beta Oxidation (C12Dc->C10Dc), Peroxisomal
   CoA + H2O + NAD+ + O2 + Dodecanedioyl Coenzyme A → acetyl-CoA + H+ + H2O2 + NADH + Sebacoyl Coenzyme A  (peroxisome)
   Genes: ACAA1 and EHHADH and HSD17B4 and ACOX1
   Evidence: PMID 15060085, 9827430, 20543534

361. Fatty Acid Beta Oxidation (C10Dc->C8Dc)
   CoA + H2O + NAD+ + O2 + Sebacoyl Coenzyme A → acetyl-CoA + H+ + H2O2 + NADH + Suberyl Coenzyme A  (peroxisome)
   Genes: ACAA1 and EHHADH and HSD17B4 and ACOX1
   Evidence: PMID 15060085, 9827430

362. Fatty Acid Beta Oxidation (C8Dc->C6Dc), Peroxisomal
   CoA + H2O + NAD+ + O2 + Suberyl Coenzyme A → acetyl-CoA + H+ + H2O2 + NADH + Adipoyl Coenzyme A  (peroxisome)
   Genes: ACAA1 and EHHADH and HSD17B4 and ACOX1
   Evidence: PMID 15060085, 9827430

363. Production of Adipoyl Carnitine
   L-carnitine + Adipoyl Coenzyme A ⇌ CoA + Adipoyl Carnitine  (peroxisome)
   Genes: CROT
   Evidence: PMID 15060085, 18264800, 20560540

364. Thioesterification of Adipoyl Coenzyme A for Release into Cytosol
   H2O + Adipoyl Coenzyme A → CoA + H+ + Adipic Acid  (peroxisome)
   Genes: ACOT8
   Evidence: PMID 15007068, 18538142, 16141203

365. Transport into Cytosol (Diffusion)
   Adipic Acid [peroxisome] ⇌ Adipic Acid [cytosol]
   Evidence: PMID 20086080, 16829065, 19801636, 10446294

366. Activation of Adipic Acid for Formation of Adipoyl Carnitine
   ATP + CoA + Adipic Acid → AMP + PPi + Adipoyl Coenzyme A  (cytosol)
   Evidence: PMID 16103133 Closed in the default model.

367. Fatty Acid Beta Oxidation (C6Dc->C4Dc), Peroxisomal
   CoA + H2O + NAD+ + O2 + Adipoyl Coenzyme A → acetyl-CoA + H+ + H2O2 + NADH + succinyl-CoA  (peroxisome)
   Genes: ACAA1 and EHHADH and HSD17B4 and ACOX1
   Evidence: PMID 15060085, 9827430

368. Production of Succinyl Carnitine
   L-carnitine + succinyl-CoA ⇌ CoA + Succinyl Carnitine  (peroxisome)
   Genes: CROT
   Evidence: PMID 15060085, 18264800, 20560540

369. Thioesterification of Succinyl Coenzyme A for Release into Cytosol
   H2O + succinyl-CoA → CoA + H+ + succinate  (peroxisome)
   Genes: ACOT8 or ACOT4
   Evidence: PMID 15007068, 18538142, 16141203

370. Formation of 3-Hydroxy-Adipoyl Coa, EC 1.3.3.6, 4.2.1.17
   H2O + O2 + Adipoyl Coenzyme A → H2O2 + 3-Hydroxy-Adipoyl Coenzyme A  (peroxisome)
   Genes: (EHHADH and ACOX1) or (ECH1 and ACOX1)
   Evidence: PMID 2739576

371. Formation of 3-Hydroxy-Adipate
   H2O + 3-Hydroxy-Adipoyl Coenzyme A → CoA + H+ + 3-Hydroxy-Adipate  (peroxisome)
   Evidence: PMID 2739576

372. Thioesterification of Suberyl Coenzyme A for Release into Cytosol
   H2O + Suberyl Coenzyme A → CoA + H+ + Suberic Acid  (peroxisome)
   Genes: ACOT8
   Evidence: PMID 15007068, 18538142, 16141203

373. Transport of Suberic Acid into Cytosol (Diffusion)
   Suberic Acid [peroxisome] ⇌ Suberic Acid [cytosol]
   Evidence: PMID 20086080, 16829065, 19801636, 10446294

374. Activation of Suberic Acid for Formation of Suberyl Carnitine
   ATP + CoA + Suberic Acid → AMP + PPi + Suberyl Coenzyme A  (cytosol)
   Evidence: PMID 16103133 Closed in the default model.

375. Production of Suberyl Carnitine
   L-carnitine + Suberyl Coenzyme A ⇌ CoA + Suberyl Carnitine  (peroxisome)
   Genes: CROT
   Evidence: PMID 15060085, 18264800, 20560540

376. Formation of 3-Hydoxy-Suberyl Coa, EC 1.3.3.6, 4.2.1.17
   H2O + O2 + Suberyl Coenzyme A → H2O2 + 3-Hydoxy-Suberyl Coenzyme A  (peroxisome)
   Genes: (EHHADH and ACOX1) or (ECH1 and ACOX1)

377. Formation of 3-Hydoxy-Suberic Acid
   H2O + 3-Hydoxy-Suberyl Coenzyme A → CoA + H+ + 3-Hydoxy-Suberic Acid  (peroxisome)

378. Production of Sebacoyl Carnitine
   L-carnitine + Sebacoyl Coenzyme A ⇌ CoA + Sebacoyl Carnitine  (peroxisome)
   Genes: CROT
   Evidence: PMID 15060085, 18264800, 20560540

379. Thioesterification of Sebacoylcoa for Release into Cytosol
   H2O + Sebacoyl Coenzyme A → CoA + H+ + Sebacicacid  (peroxisome)
   Genes: ACOT8
   Evidence: PMID 15007068, 18538142, 16141203

380. Formation of 3-Hydroxy-Sebacoyl Coa, EC 1.3.3.6, 4.2.1.17
   H2O + O2 + Sebacoyl Coenzyme A → H2O2 + 3-Hydroxy-Sebacoyl Coenzyme A  (peroxisome)
   Genes: (EHHADH and ACOX1) or (ECH1 and ACOX1)
   Evidence: PMID 8295400, 14708889, 1444166

381. Formation of 3-Hydroxy-Sebacic Acid
   H2O + 3-Hydroxy-Sebacoyl Coenzyme A → CoA + H+ + 3-Hydroxy-Sebacic Acid  (peroxisome)
   Evidence: PMID 8295400, 14708889, 1444166

382. Production of Dodecanedioyl Carnitine
   L-carnitine + Dodecanedioyl Coenzyme A ⇌ CoA + Dodecanedioyl Carnitine  (peroxisome)
   Genes: CROT
   Evidence: PMID 15060085, 18264800, 20560540

383. Fatty Acid Beta Oxidation (C17->C15), Mitochondrial
   CoA + FAD + H2O + heptadecanoyl-CoA + NAD+ → acetyl-CoA + FADH2 + H+ + NADH + pentadecanoyl-CoA  (mitochondria)
   Genes: ACADVL and HADHA and HADHB
   Evidence: PMID 18391478

384. Beta Oxidation of Long Chain Fatty Acid (Odd Chain), EC 1.3.99.3
   6 CoA + 6 FAD + 6 H2O + 6 NAD+ + pentadecanoyl-CoA → 6 acetyl-CoA + 6 FADH2 + 6 H+ + 6 NADH + propanoyl-CoA  (mitochondria)
   Genes: ACADM or ACADS
   Evidence: PMID 2565344

385. Fatty Acid Beta Oxidation (C15->C13), Mitochondrial
   CoA + FAD + H2O + NAD+ + pentadecanoyl-CoA → acetyl-CoA + FADH2 + H+ + NADH + Tridecanoyl Coenzyme A  (mitochondria)
   Genes: ACADVL and HADHA and HADHB
   Evidence: PMID 18391478

386. Fatty Acid Beta Oxidation (C13->C11), Mitochondrial
   CoA + FAD + H2O + NAD+ + Tridecanoyl Coenzyme A → acetyl-CoA + FADH2 + H+ + NADH + Undecanoyl Coenzyme A  (mitochondria)
   Genes: ACADVL and HADHA and HADHB
   Evidence: PMID 18391478

387. Fatty Acid Beta Oxidation (C11->C9), Mitochondrial
   CoA + FAD + H2O + NAD+ + Undecanoyl Coenzyme A → acetyl-CoA + FADH2 + H+ + NADH + Nonanoyl Coenzyme A  (mitochondria)
   Genes: ACADM and ECHS1 and HADH and ACAA2
   Evidence: PMID 18391478

388. Fatty Acid Beta Oxidation (C9->C7), Mitochondrial
   CoA + FAD + H2O + NAD+ + Nonanoyl Coenzyme A → acetyl-CoA + FADH2 + H+ + NADH + Heptanoyl Coenzyme A  (mitochondria)
   Genes: ACADM and ECHS1 and HADH and ACAA2
   Evidence: PMID 18391478

389. Fatty Acid Beta Oxidation (C7->C5), Mitochondrial
   CoA + FAD + H2O + NAD+ + Heptanoyl Coenzyme A → acetyl-CoA + FADH2 + H+ + NADH + Pentanoyl Coenzyme A  (mitochondria)
   Genes: ACADM and ECHS1 and HADH and ACAA2
   Evidence: PMID 18391478

390. Fatty Acid Beta Oxidation (C5->C3), Mitochondrial
   CoA + FAD + H2O + NAD+ + Pentanoyl Coenzyme A → acetyl-CoA + FADH2 + H+ + NADH + propanoyl-CoA  (mitochondria)
   Genes: ACADS and ECHS1 and HADH and ACAA2
   Evidence: PMID 10200137

391. Fatty Acid Beta Oxidation (C18:2->C16:2), Mitochondrial
   CoA + FAD + H2O + linoleoyl-CoA + NAD+ → acetyl-CoA + FADH2 + H+ + NADH + 7,10-Hexadecadienoyl Coenzyme A  (mitochondria)
   Genes: ACADVL and HADHA and HADHB

392. Fatty Acid Beta Oxidation (C16:2->C14:2), Mitochondrial
   CoA + FAD + H2O + NAD+ + 7,10-Hexadecadienoyl Coenzyme A → acetyl-CoA + FADH2 + H+ + NADH + 5,8-Tetradecadienoyl Coenzyme A  (mitochondria)
   Genes: ACADVL and HADHA and HADHB
   Evidence: PMID 20195903, 20490924, 17143551

393. Fatty Acid Beta Oxidation (C18:2->C18:2Oh), Mitochondrial
   FAD + H2O + linoleoyl-CoA → FADH2 + 3-Hydroxyoctadecadienoyl Coenzyme A  (mitochondria)
   Genes: ACADVL and HADHA
   Evidence: PMID 9510849

394. Transport of 3-Hydroxyoctadecadienoyl Coenzyme A from Mitochondria into Cytosol
   3-Hydroxyoctadecadienoyl Coenzyme A [mitochondria] ⇌ 3-Hydroxyoctadecadienoyl Coenzyme A [cytosol]
   Genes: DBI
   Evidence: PMID 20511713, 11859412, 16908521, 8001684

395. Fatty Acid Beta Oxidation (C22:5->C22:6), Mitochondrial
   (4Z,7Z,10Z,13Z,16Z)-docosapentaenoyl-CoA + FAD → FADH2 + 2,4,7,10,13,16-Docosahexenoyl Coenzyme A  (mitochondria)
   Genes: ACADVL
   Evidence: PMID 17374501

396. Fatty Acid Beta Oxidation (C22:6->C22:5), Mitochondrial
   H+ + NADPH + 2,4,7,10,13,16-Docosahexenoyl Coenzyme A → NADP+ + 3,7,10,13,16-Docosapentenoyl Coenzyme A  (mitochondria)
   Genes: DECR1
   Evidence: PMID 7818482

397. Isomerization (C22:5), Mitochondrial
   3,7,10,13,16-Docosapentenoyl Coenzyme A → 2,7,10,13,16-Docosapentenoyl Coenzyme A  (mitochondria)
   Genes: ECI1
   Evidence: PMID 15351645

398. Fatty Acid Beta Oxidation (C22:5->C20:4), Mitochondrial
   CoA + H2O + NAD+ + 2,7,10,13,16-Docosapentenoyl Coenzyme A → acetyl-CoA + H+ + NADH + 5,8,11,14-Eicosatetraenoyl Coenzyme A  (mitochondria)
   Genes: HADHA and HADHB
   Evidence: PMID 20195903, 20490924, 17143551

399. Fatty Acid Beta Oxidation (C20:4->C18:4), Mitochondrial
   CoA + FAD + H2O + NAD+ + 5,8,11,14-Eicosatetraenoyl Coenzyme A → acetyl-CoA + FADH2 + H+ + NADH + 3,6,9,12-Octadecatetraenoyl Coenzyme A  (mitochondria)
   Genes: ACADVL and HADHA and HADHB
   Evidence: PMID 20195903, 20490924, 17143551

400. Isomerization of (C18:4), Mitochondrial
   3,6,9,12-Octadecatetraenoyl Coenzyme A → 2,6,9,12-Octadecatetraenoyl Coenzyme A  (mitochondria)
   Genes: ECI1
   Evidence: PMID 15351645

401. Fatty Acid Beta Oxidation (C18:4->C16:3), Mitochondrial
   CoA + H2O + NAD+ + 2,6,9,12-Octadecatetraenoyl Coenzyme A → acetyl-CoA + H+ + NADH + 4,7,10-Hexadecatrienoyl Coenzyme A  (mitochondria)
   Genes: HADHA and HADHB
   Evidence: PMID 20195903, 20490924, 17143551

402. Fatty Acid Beta Oxidation (C22:6->C22:7), Mitochondrial
   (4Z,7Z,10Z,13Z,16Z,19Z)-docosahexaenoyl-CoA + FAD → FADH2 + 2,4,7,10,13,16,19-Docosaheptenoyl Coenzyme A  (mitochondria)
   Genes: ACADVL
   Evidence: PMID 17374501

403. Fatty Acid Beta Oxidation (C22:7->C22:6), Mitochondrial
   H+ + NADPH + 2,4,7,10,13,16,19-Docosaheptenoyl Coenzyme A → NADP+ + 3,7,10,13,16,19-Docosahexenoyl Coenzyme A  (mitochondria)
   Genes: DECR1
   Evidence: PMID 7818482

404. Isomerization (C22:6), Mitochondrial
   3,7,10,13,16,19-Docosahexenoyl Coenzyme A → 2,7,10,13,16,19-Docosahexenoyl Coenzyme A  (mitochondria)
   Genes: ECI1
   Evidence: PMID 15351645

405. Fatty Acid Beta Oxidation (C22:6->C20:5), Mitochondrial
   CoA + H2O + NAD+ + 2,7,10,13,16,19-Docosahexenoyl Coenzyme A → acetyl-CoA + H+ + NADH + 5,8,11,14,17-Eicosapentenoyl Coenzyme A  (mitochondria)
   Genes: ACADVL and HADHA and HADHB
   Evidence: PMID 20195903, 20490924, 17143551

406. Fatty Acid Beta Oxidation (C20:5->C18:5), Mitochondrial
   CoA + FAD + H2O + NAD+ + 5,8,11,14,17-Eicosapentenoyl Coenzyme A → acetyl-CoA + FADH2 + H+ + NADH + 3,6,9,12,15-Octadecapentenoyl Coenzyme A  (mitochondria)
   Genes: ACADVL and HADHA and HADHB
   Evidence: PMID 20195903, 20490924, 17143551

407. Isomerization (C18:5), Mitochondrial
   3,6,9,12,15-Octadecapentenoyl Coenzyme A → 2,6,9,12,15-Octadecapentenoyl Coenzyme A  (mitochondria)
   Genes: ECI1
   Evidence: PMID 15351645

408. Fatty Acid Beta Oxidation (C18:5->C16:4), Mitochondrial
   CoA + H2O + NAD+ + 2,6,9,12,15-Octadecapentenoyl Coenzyme A → acetyl-CoA + H+ + NADH + 4,7,10,13-Hexadecatetraenoyl Coenzyme A  (mitochondria)
   Genes: ACADVL and HADHA and HADHB
   Evidence: PMID 20195903, 20490924, 17143551

409. Hydrolysis of 5, 8, 11, 14, 17-Eicosapentenoylcoa to 5, 8, 11, 14, 17-Eicosapentenoic Acid, EC 3.1.2.2
   H2O + 5,8,11,14,17-Eicosapentenoyl Coenzyme A → CoA + H+ + 5,8,11,14,17-Eicosapentenoic Acid  (mitochondria)
   Genes: ACOT7 or ACOT8 or ACOT13 or ACOT2
   Evidence: PMID 11755680

410. Fatty Acid Beta Oxidation (C24:1->C22:1), Peroxisomal
   (15Z)-tetracosenoyl-CoA + CoA + H2O + NAD+ + O2 → acetyl-CoA + H+ + H2O2 + NADH + 13-Docosenoyl Coenzyme A  (peroxisome)
   Genes: ACAA1 and EHHADH and HSD17B4 and ACOX1
   Evidence: PMID 20626744

411. Fatty Acid Beta Oxidation (C22:1->C20:1), Peroxisomal
   CoA + H2O + NAD+ + O2 + 13-Docosenoyl Coenzyme A → acetyl-CoA + H+ + H2O2 + NADH + 11-Eicosenoyl Coenzyme A  (peroxisome)
   Genes: ACAA1 and EHHADH and HSD17B4 and ACOX1
   Evidence: PMID 20626744

412. Fatty Acid Beta Xoidation (C20:1->C18:1), Peroxisomal
   CoA + H2O + NAD+ + O2 + 11-Eicosenoyl Coenzyme A → acetyl-CoA + H+ + H2O2 + NADH + 9-Octadecenoyl Coenzyme A  (peroxisome)
   Genes: ACAA1 and EHHADH and HSD17B4 and ACOX1
   Evidence: PMID 20626744, 3821403

413. Fatty Acid Beta Xoidation (C18:1->C16:1), Peroxisomal
   CoA + H2O + NAD+ + O2 + 9-Octadecenoyl Coenzyme A → acetyl-CoA + H+ + H2O2 + NADH + 7-Hexadecenoyl Coenzyme A  (peroxisome)
   Genes: ACAA1 and EHHADH and HSD17B4 and ACOX1
   Evidence: PMID 10709653, 11296696, 11330072, 16766224, 3821403

414. Fatty Acid Beta Xoidation (C16:1->C14:1), Peroxisomal
   CoA + H2O + NAD+ + O2 + 7-Hexadecenoyl Coenzyme A → acetyl-CoA + H+ + H2O2 + NADH + 5-Tetradecenoyl Coenzyme A  (peroxisome)
   Genes: ACAA1 and EHHADH and HSD17B4 and ACOX1
   Evidence: PMID 10709653, 11296696, 11330072, 16766224

415. Fatty Acid Beta Xoidation (C14:1->C12:1), Peroxisomal
   CoA + H2O + NAD+ + O2 + 5-Tetradecenoyl Coenzyme A → (3Z)-dodecenoyl-CoA + acetyl-CoA + H+ + H2O2 + NADH  (peroxisome)
   Genes: ACAA1 and EHHADH and HSD17B4 and ACOX1
   Evidence: PMID 10709653, 11296696, 11330072, 16766224

416. Fatty Acid Beta Oxidation (C5->C5Oh), Mitochondrial
   3-methylcrotonyl-CoA + H2O → 3-Hydroxyisovaleryl Coenzyme A  (mitochondria)
   Evidence: PMID 8582058

417. Transport of 3-Hydroxyisovalerylcoa from Mitochondria into the Cytosol
   3-Hydroxyisovaleryl Coenzyme A [mitochondria] ⇌ 3-Hydroxyisovaleryl Coenzyme A [cytosol]
   Genes: DBI
   Evidence: PMID 20511713, 11859412, 16908521, 8001684

418. Fatty Acid Beta Oxidation Trans (C18:2->C16:2), Mitochondrial
   (6Z,9Z)-octadecadienoyl-CoA + CoA + FAD + H2O + NAD+ → acetyl-CoA + FADH2 + H+ + NADH + Trans7,10-Hexadecadienoyl Coenzyme A  (mitochondria)
   Genes: ACADVL and HADHA and HADHB
   Evidence: PMID 20195903, 20490924, 17143551

419. Fatty Acid Beta Oxidation (C16:2->C16:2Oh), Mitochondrial
   FAD + H2O + Trans7,10-Hexadecadienoyl Coenzyme A → FADH2 + 3-Hydroxy Trans7,10-Hexadecadienoyl Coenzyme A  (mitochondria)
   Genes: ACADVL and HADHA
   Evidence: PMID 21281499

420. Transport of 3-Hydroxy Trans7, 10-Hexadecadienoylcoa from Mitochondria into Cytosol
   3-Hydroxy Trans7,10-Hexadecadienoyl Coenzyme A [mitochondria] ⇌ 3-Hydroxy Trans7,10-Hexadecadienoyl Coenzyme A [cytosol]
   Genes: DBI
   Evidence: PMID 20511713, 11859412, 16908521, 8001684

421. Fatty Acid Beta Oxidation Trans (C16:2->C14:2), Mitochondrial
   CoA + FAD + H2O + NAD+ + Trans7,10-Hexadecadienoyl Coenzyme A → acetyl-CoA + FADH2 + H+ + NADH + Trans5,8Tetradecadienoyl Coenzyme A  (mitochondria)
   Genes: ACADVL and HADHA and HADHB
   Evidence: PMID 20195903, 20490924, 17143551

422. Fatty Acid Beta Oxidation (C14:2->C14:2Oh), Mitochondrial
   FAD + H2O + Trans5,8Tetradecadienoyl Coenzyme A → FADH2 + 3-Hydroxy Trans5,8Tetradecadienoyl Coenzyme A  (mitochondria)
   Genes: ACADVL and HADHA
   Evidence: PMID 21281499

423. Transport of 3-Hydroxytetradeca Dienoyl Coenzyme A from Mitochondria into Cytosol
   3-Hydroxy Trans5,8Tetradecadienoyl Coenzyme A [mitochondria] ⇌ 3-Hydroxy Trans5,8Tetradecadienoyl Coenzyme A [cytosol]
   Genes: DBI
   Evidence: PMID 20511713, 11859412, 16908521, 8001684

424. Fatty Acid Beta Oxidation Trans (C14:2->C12:2), Mitochondrial
   CoA + FAD + H2O + NAD+ + Trans5,8Tetradecadienoyl Coenzyme A → acetyl-CoA + FADH2 + H+ + NADH + Trans3,6Dodecadienoyl Coenzyme A  (mitochondria)
   Genes: ACADVL and HADHA and HADHB
   Evidence: PMID 20195903, 20490924, 17143551

425. Isomerization Trans (C12:2), Mitochondrial
   Trans3,6Dodecadienoyl Coenzyme A → Trans2,6Dodecadienoyl Coenzyme A  (mitochondria)
   Genes: ECI1
   Evidence: PMID 15351645

426. Fatty Acid Beta Oxidation Trans (C12:2->C10:1), Mitochondrial
   CoA + H2O + NAD+ + Trans2,6Dodecadienoyl Coenzyme A → acetyl-CoA + H+ + NADH + Trans4Decenoyl Coenzyme A  (mitochondria)
   Genes: ECHS1 and HADH and ACAA2
   Evidence: PMID 20195903, 20490924, 17143551

427. Fatty Acid Beta Oxidation Trans (C10:1->C10:2), Mitochondrial
   FAD + Trans4Decenoyl Coenzyme A → FADH2 + Cis2Trans4Decadienoyl Coenzyme A  (mitochondria)
   Genes: ACADM
   Evidence: PMID 15337167

428. Fatty Acid Beta Oxidation Trans (C10:2->C10:1), Mitochondrial
   H+ + NADPH + Cis2Trans4Decadienoyl Coenzyme A → NADP+ + trans-3-decenoyl-CoA  (mitochondria)
   Genes: DECR1
   Evidence: PMID 7818482

429. Hydrolysis of Trans7, 10-Hexadecadienoylcoa to 7Z, 10Z-Hexadecadienoic Acid, EC 3.1.2.2
   H2O + Trans7,10-Hexadecadienoyl Coenzyme A → CoA + H+ + 7Z,10Z-Hexadecadienoic Acid  (mitochondria)
   Genes: ACOT7 or ACOT8 or ACOT13 or ACOT2
   Evidence: PMID 11755680

430. Transport of Glutaryl Coenzyme A from Mitochondria into Cytosol
   glutaryl-CoA [mitochondria] ⇌ glutaryl-CoA [cytosol]
   Genes: DBI
   Evidence: PMID 20511713, 11859412, 16908521, 8001684

431. Transport of Isovaleryl Coenzyme A from Mitochondria into Cytosol
   isovaleryl-CoA [mitochondria] → isovaleryl-CoA [cytosol]
   Genes: DBI
   Evidence: PMID 20511713, 11859412, 16908521, 8001684

432. Uptake of Vaccenic Acid
   ATP [cytosol] + cis-vaccenic acid [extracellular] + CoA [cytosol] → AMP [cytosol] + PPi [cytosol] + 11-Octadecenoyl Coenzyme A [cytosol]
   Genes: SLC27A5 or SLC27A6 or SLC27A1 or SLC27A2 or SLC27A3 or SLC27A4
   Evidence: PMID 16868315, 17901542, 16357361, 17495600

433. Transport of 3-Hydroxy-Octadecenoyl Carnitine into Extra Cellular Space
   3-Hydroxy-Octadecenoyl Carnitine [cytosol] → 3-Hydroxy-Octadecenoyl Carnitine [extracellular]
   Evidence: PMID 19720082 Closed in the default model.

434. Activation of Succinate
   ATP + CoA + succinate → AMP + PPi + succinyl-CoA  (cytosol)
   Evidence: PMID 16103133

435. Transport of Myristoyl Carnitine into Extra Cellular Space
   tetradecenoylcarnitine(5) [cytosol] → tetradecenoylcarnitine(5) [extracellular]
   Evidence: PMID 19720082 Closed in the default model.

436. Transport of Tetradecenoyl Carnitine into Extra Cellular Space
   Tetradecenoyl Carnitine [cytosol] → Tetradecenoyl Carnitine [extracellular]
   Evidence: PMID 19720082 Closed in the default model.

437. Acylcoa Hydrolase, Cis, Cis-11, 14-Eicosadienoyl Coenzyme A, EC 3.1.2.2
   (11Z,14Z)-eicosadienoyl-CoA + H2O → CoA + H+ + Cis,Cis-11,14-Eicosadienoic Acid  (cytosol)

438. Acylcoa Hydrolase, Cytosolic, EC 3.1.2.2
   H2O + hexanoyl-CoA → CoA + H+ + Hexanoate (N-C6:0)  (cytosol) Closed in the default model.

439. Hydrolysis of Tetradecadienoyl Coenzyme A to Cis-5, 8-Tetradecadienoic Acid, EC 3.1.2.2
   H2O + Tetradecadienoyl Coenzyme A → CoA + H+ + Cia-5,8, Tetradecadienoic Acid  (cytosol) Closed in the default model.

440. Hydrolysis of Fatty Acyl Coenzyme A (14:1)
   H2O + Tetradecenoyl Coenzyme A (N-C14:1) → (9E)-tetradecenoic acid + CoA + H+  (cytosol)
   Genes: ACOT1

441. Formation of Hexanoic Acid
   H2O + hexanoyl-CoA → CoA + H+ + hexanoic acid  (cytosol)
   Evidence: PMID 8371066 Closed in the default model.

442. Formation of 5-Hydroxy-Hexanoate
   H+ + hexanoic acid + NADPH + O2 → H2O + NADP+ + 5-Hydroxyhexanoic Acid  (cytosol)
   Evidence: PMID 8371066 Closed in the default model.

443. Formation of 7-Hydroxy-Octanoate
   H+ + NADPH + O2 + octanoic acid → H2O + NADP+ + 7-Hydroxy-Octanoate  (cytosol)
   Evidence: PMID 8799296, 2094705 Closed in the default model.

444. Formation of Ethylmalonyl Coa
   butyryl-CoA + CO2 → H+ + Ethylmalonyl Coenzyme A  (cytosol)
   Evidence: PMID 500826, 8283379, 22133302, 8725270 Closed in the default model.

445. Formation of Ethylmalonic Acid
   H2O + Ethylmalonyl Coenzyme A → CoA + H+ + Ethylmalonic Acid  (cytosol)
   Evidence: PMID 500826, 8283379, 22133302, 8725270 Closed in the default model.

446. Formation of Methyl-Succinyl Coa, EC 1.1.1.27
   Ethylmalonyl Coenzyme A → Methyl-Succinyl Coenzyme A  (cytosol)
   Evidence: PMID 8799296, 2094705 Closed in the default model.

447. Formation of Methyl-Succinate
   H2O + Methyl-Succinyl Coenzyme A → CoA + H+ + Methyl-Succinate  (cytosol)
   Evidence: PMID 8799296, 2094705 Closed in the default model.

448. Dehydrogenation of Heptadecanoyl Coa, EC 1.3.8.8
   FAD + heptadecanoyl-CoA → FADH2 + Trans-Delta-2-Heptadecanoyl Coenzyme A  (mitochondria)
   Genes: ACADL

449. Hydrolysis of Heptadecenoyl Coa, EC 3.1.2.2
   H2O + Trans-Delta-2-Heptadecanoyl Coenzyme A → CoA + H+ + Trans-Delta-2-Heptadecanoic Acid  (mitochondria)
   Genes: ACOT7 or ACOT8 or ACOT13 or ACOT2
   Evidence: PMID 11755680

450. Hydrolysis of Trans, Cis, Cis-2, 11, 14-Eicosatrienoyl Coenzyme A to Trans, Cis, Cis-2, 11, 14-Eicosatrienoic Acid, EC 3.1.2.2
   H2O + trans,cis,cis-2,11,14-eicosatrienoyl-CoA → CoA + H+ + Trans,Cis,Cis-2,11,14-Eicosatrienoic Acid  (cytosol)
   Genes: ACOT7 or ACOT13 or ACOT11 or ACOT1
   Evidence: PMID 11755680

451. Electron Transfer Flavoprotein
   FADH2 + Electron Transfer Flavoprotein Oxidized → FAD + Electron Transfer Flavoprotein Reduced  (mitochondria)
   Genes: ETFB and ETFA
   Evidence: PMID 3170610, 7601336

452. Electron Transfer Flavoprotein-Ubiquinone Oxidoreductase, EC 1.5.5.1
   ubiquinone + Electron Transfer Flavoprotein Reduced → ubiquinol + Electron Transfer Flavoprotein Oxidized  (mitochondria)
   Genes: ETFDH
   Evidence: PMID 10444348, 12049629

453. Peroxisomal Acyl Coenzyme A Thioesterase
   H2O + phytanoyl-CoA → CoA + H+ + Phytanate  (peroxisome)
   Genes: ACOT2
   Evidence: PMID 10944470

454. Fatty Acid Activation (C16Br), Peroxisomal
   ATP + CoA + Phytanate → AMP + phytanoyl-CoA + PPi  (peroxisome)
   Genes: SLC27A2
   Evidence: PMID 11591435

Boundary reactions, extracellular, both ways: Cis,Cis-11,14-Eicosadienoic Acid.

Subsystem: Fatty acid oxidation